One subsystem of AGORA 1.03 Bacillus pseudofirmus OF4, a genome-scale metabolic model of Bacillus pseudofirmus OF4: 17 reactions and 10 genes.

reaction | equation | compartment | EC | gene rule | PMID
1-deoxy-D-xylulose 5-phosphate synthase | Glyceraldehyde 3-phosphate + proton + pyruvate => carbon dioxide + 1-deoxy-D-xylulose 5-phosphate | cytosol | 2.2.1.7 | 398511.4.peg.292 | -
1-deoxy-D-xylulose reductoisomerase, reversible | 1-deoxy-D-xylulose 5-phosphate + proton + Nicotinamide adenine dinucleotide phosphate - reduced <=> 2-C-methyl-D-erythritol 4-phosphate + Nicotinamide adenine dinucleotide phosphate | cytosol | - | g.1270.peg.3783 | -
2-C-methyl-D-erythritol 4-phosphate cytidylyltransferase | 2-C-methyl-D-erythritol 4-phosphate + CTP + proton => 4-(cytidine 5-diphospho)-2-C-methyl-D-erythritol + Diphosphate | cytosol | 2.7.7.60 | g.1270.peg.113 | -
4-(cytidine 5-diphospho)-2-C-methyl-D-erythritol kinase | 4-(cytidine 5-diphospho)-2-C-methyl-D-erythritol + ATP => 2-phospho-4-(cytidine 5-diphospho)-2-C-methyl-D-erythritol + ADP + proton | cytosol | 2.7.1.148 | g.1270.peg.799 | -
2-C-methyl-D-erythritol 2,4-cyclodiphosphate synthase | 2-phospho-4-(cytidine 5-diphospho)-2-C-methyl-D-erythritol => 2-C-methyl-D-erythritol 2,4-cyclodiphosphate + CMP | cytosol | 4.6.1.12 | g.1270.peg.390 | -
2C-methyl-D-erythritol 2,4 cyclodiphosphate dehydratase | 2-C-methyl-D-erythritol 2,4-cyclodiphosphate + Nicotinamide adenine dinucleotide - reduced => 1-hydroxy-2-methyl-2-(E)-butenyl 4-diphosphate + Water + Nicotinamide adenine dinucleotide | cytosol | - | g.1270.peg.1623 | -
1-hydroxy-2-methyl-2-(E)-butenyl 4-diphosphate reductase (dmpp) | 1-hydroxy-2-methyl-2-(E)-butenyl 4-diphosphate + proton + Nicotinamide adenine dinucleotide - reduced => Dimethylallyl diphosphate + Water + Nicotinamide adenine dinucleotide | cytosol | 1.17.1.2 | g.1270.peg.1016 | -
4-hydroxy-3-methylbut-2-enyl diphosphate reductase (NADP), reversible | 1-hydroxy-2-methyl-2-(E)-butenyl 4-diphosphate + proton + Nicotinamide adenine dinucleotide phosphate - reduced <=> Dimethylallyl diphosphate + Water + Nicotinamide adenine dinucleotide phosphate | cytosol | - | g.1270.peg.1016 | -
1-hydroxy-2-methyl-2-(E)-butenyl 4-diphosphate reductase (ipdp) | 1-hydroxy-2-methyl-2-(E)-butenyl 4-diphosphate + proton + Nicotinamide adenine dinucleotide - reduced => Water + Isopentenyl diphosphate + Nicotinamide adenine dinucleotide | cytosol | 1.17.1.2 | g.1270.peg.1016 | -
geranylgeranyltranstransferase | 2-trans,6-trans,10-trans-geranylgeranyl diphosphate(3-) + Isopentenyl diphosphate => all-trans-Pentaprenyl diphosphate + Diphosphate | cytosol | 2.5.1.81 | g.1270.peg.2103 or g.1270.peg.2061 | -
trans-pentaprenyltranstransferase | Isopentenyl diphosphate + all-trans-Pentaprenyl diphosphate => all-trans-Hexaprenyl diphosphate + Diphosphate | cytosol | 2.5.1.- | g.1270.peg.2103 or g.1270.peg.2061 | -
trans-hexaprenyltranstransferase | all-trans-Hexaprenyl diphosphate + Isopentenyl diphosphate => all-trans-Heptaprenyl diphosphate + Diphosphate | cytosol | 2.5.1.- | g.1270.peg.2061 and g.1270.peg.2103 | -
all-trans-Heptaprenyltransferase | all-trans-Heptaprenyl diphosphate + Isopentenyl diphosphate => all-trans-Octaprenyl diphosphate + Diphosphate | cytosol | - | unknown gene | -
isopentenyl-diphosphateNAD(P)+ oxidoreductase | 1-hydroxy-2-methyl-2-(E)-butenyl 4-diphosphate + proton + Nicotinamide adenine dinucleotide phosphate - reduced => Water + Isopentenyl diphosphate + Nicotinamide adenine dinucleotide phosphate | cytosol | - | g.1270.peg.1016 | -
geranylgeranyltransferase | 2 2-trans,6-trans,10-trans-geranylgeranyl diphosphate(3-) <=> Prephytoene diphosphate + Diphosphate | cytosol | - | g.1270.peg.2679 | -
geranylgeranyltransferase | Prephytoene diphosphate <=> Phytoene + Diphosphate | cytosol | - | g.1270.peg.2679 | -
geranylgeranyltransferase | Prephytoene diphosphate <=> 15-cis-Phytoene + Diphosphate | cytosol | - | g.1270.peg.2679 | -

Genes: g.1270.peg.799, g.1270.peg.1016, g.1270.peg.3783, 398511.4.peg.292, g.1270.peg.2679, g.1270.peg.2103, g.1270.peg.2061, g.1270.peg.1623, g.1270.peg.390, g.1270.peg.113

Subsystem: Terpenoid backbone biosynthesis